D-Amino acid metabolism - Brachybacterium sp. NBEC-018
KEGG pathway brha00470
Organism: Brachybacterium sp. NBEC-018 (Prokaryotes > Bacteria > Actinomycetota > Brachybacterium)
The steps and any description are KEGG's general ones. This genome's genes are matched to them by orthology.
Only part of this genome's gene assignments is listed here.
Class: Metabolism > Metabolism of other amino acids

## Reactions
- L-Alanine <=> D-Alanine (R00401, EC 5.1.1.1). Catalysed by alanine racemase: alr (NLU66_08015).
- D-Glutamine => D-Glutamate. D-Glutamine + H2O <=> D-Glutamate + Ammonia (R01579, EC 3.5.1.2). Catalysed by glutaminase: NLU66_08270, glsA (NLU66_17150); phosphoribosylformylglycinamidine synthase subunit PurQ / glutaminase: purQ (NLU66_07935).
- D-Glutamate => UDP-N-acetylmuramoyl-L-alanyl-D-glutamate. ATP + UDP-N-acetylmuramoyl-L-alanine + D-Glutamate <=> ADP + Orthophosphate + UDP-N-acetylmuramoyl-L-alanyl-D-glutamate (R02783, EC 6.3.2.9). Catalysed by UDP-N-acetylmuramoylalanine--D-glutamate ligase: murD (NLU66_14655).
- L-Glutamate <=> D-Glutamate (R00260, EC 5.1.1.3). Catalysed by glutamate racemase: murI (NLU66_09605).
- LL-2,6-Diaminoheptanedioate <=> meso-2,6-Diaminoheptanedioate (R02735, EC 5.1.1.7). Catalysed by diaminopimelate epimerase: dapF (NLU66_14760).
